Glycolysis / Gluconeogenesis in Clostridiales bacterium CIM:MAG 442 (metagenomic species pangenome msp_0732)
Subsystem of Gut microbiome atlas model msp_0732, a genome-scale metabolic model of Clostridiales bacterium CIM:MAG 442 (metagenomic species pangenome msp_0732). It holds 17 reactions.
The model file names no subsystems; reactions are grouped by the subsystem or pathway that their identifiers have in BiGG, VMH, KEGG or MetaCyc, so a group may be only a fragment of its pathway.

reaction | equation | compartment | EC | gene rule | PMID
rxn00247: ATP:oxaloacetate carboxy-lyase (transphosphorylating) | ATP + Oxaloacetate + H+ -> ADP + CO2 + Phosphoenolpyruvate | cytosol | 4.1.1.49 | - | -
rxn00543: Ethanol:NAD+ oxidoreductase | NAD + Ethanol <-> NADH + H+ + Acetaldehyde | cytosol | 1.1.1.1, 1.1.1.71 | - | -
rxn00506: Acetaldehyde:NAD+ oxidoreductase | H2O + NAD + Acetaldehyde -> NADH + Acetate + 2 H+ | cytosol | 1.2.1.3, 1.2.1.5 | - | -
rxn00175: Acetate:CoA ligase (AMP-forming) | ATP + CoA + Acetate + H+ -> PPi + AMP + Acetyl-CoA | cytosol | 6.2.1.1 | - | -
rxn01871: acetyl-CoA:enzyme N6-(dihydrolipoyl)lysine S-acetyltransferase | Acetyl-CoA + Dihydrolipoamide <-> CoA + S-Acetyldihydrolipoamide | cytosol | 2.3.1.12 | - | -
rxn00704: alpha-D-Glucose 1-phosphate 1,6-phosphomutase | Glucose-1-phosphate <-> D-glucose-6-phosphate | cytosol | 5.4.2.2, 5.4.2.5 | - | -
rxn01977: alpha-D-Glucose 6-phosphate ketol-isomerase | D-glucose-6-phosphate <-> beta-D-Glucose 6-phosphate | cytosol | 5.1.3.15, 5.3.1.9 | - | -
rxn02380: beta-D-Glucose 6-phosphate ketol-isomerase | beta-D-Glucose 6-phosphate <-> D-fructose-6-phosphate | cytosol | 5.3.1.9 | - | -
rxn00747: D-Glyceraldehyde-3-phosphate ketol-isomerase | Glyceraldehyde3-phosphate <-> Glycerone-phosphate | cytosol | 5.3.1.1 | - | -
rxn00781: D-Glyceraldehyde-3-phosphate:NAD+ oxidoreductase(phosphorylating) | NAD + Phosphate + Glyceraldehyde3-phosphate <-> NADH + 1,3-Bisphospho-D-glycerate | cytosol | 1.2.1.12, 1.2.1.13, 1.2.1.59 | - | -
rxn01100: ATP:3-phospho-D-glycerate 1-phosphotransferase | ADP + 1,3-Bisphospho-D-glycerate -> ATP + H+ + 3-Phosphoglycerate | cytosol | 2.7.2.3 | - | -
rxn01106: 2-Phospho-D-glycerate 2,3-phosphomutase | 2-Phospho-D-glycerate <-> 3-Phosphoglycerate | cytosol | 5.4.2.1, 5.4.2.4 | - | -
rxn01171: alpha-D-Glucose 1-epimerase | D-Glucose <-> beta-D-Glucose | cytosol | 5.1.3.3 | - | -
rxn01169: ATP:D-glucose 6-phosphotransferase | ATP + beta-D-Glucose -> ADP + beta-D-Glucose 6-phosphate | cytosol | 2.7.1.1, 2.7.1.2 | - | -
rxn13974: pyruvate:ferredoxin 2-oxidoreductase (CoA-acetylating) | CoA + Pyruvate + 2 Oxidizedferredoxin -> CO2 + Acetyl-CoA + 2 H+ + 2 Reducedferredoxin | cytosol | 1.2.7.1 | - | -
rxn00011: pyruvate:thiamin diphosphate acetaldehydetransferase | Pyruvate + TPP + H+ -> CO2 + 2-Hydroxyethyl-ThPP | cytosol | 1.2.4.1, 2.2.1.6, 4.1.1.1 | - | -
rxn02342: 2-(alpha-Hydroxyethyl)thiamine diphosphate:lipoamide | Lipoamide + 2-Hydroxyethyl-ThPP -> TPP + S-Acetyldihydrolipoamide | cytosol | 1.2.4.1 | - | -